AGORA 1.03 Sutterella parvirubra YIT 11816, a genome-scale metabolic model of Sutterella parvirubra YIT 11816: subsystems with one or two reactions

Aminobenzoate degradation
1. 4 hydroxybenzoate carboxy lyase phenol forming
   4-hydroxybenzoate + proton ⇌ carbon dioxide + Phenol  (cytosol)
   Genes: g.27712.CDS.147

Propanoate metabolism
1. Acetoacetyl Coenzyme A:Acetate Coa-Transferase, EC 6.2.1.16
   acetoacetate + ATP + Coenzyme A → Acetoacetyl-CoA + AMP + Diphosphate  (cytosol)
   Genes: (g.27712.CDS.67 or g.27712.CDS.730 or g.27712.CDS.929 or g.27712.CDS.1474) and unknown gene

Fatty acid oxidation
1. Acetyl Coenzyme A Acp Transacylase, EC 2.3.1.-, 2.3.1.179, 2.3.1.180
   acyl carrier protein + Acetyl-CoA ⇌ Acetyl-ACP + Coenzyme A  (cytosol)
   Genes: g.27712.CDS.1968 and g.27712.CDS.1938
2. Malonyl Coenzyme A-Acp Transacylase, EC 2.3.1.-, 2.3.1.0, 2.3.1.39
   acyl carrier protein + Malonyl-CoA ⇌ Coenzyme A + Malonyl-[acyl-carrier protein]  (cytosol)
   Genes: g.27712.CDS.1988

Phosphonate and phosphinate metabolism
1. 2 aminoethylphosphonate pyruvate transaminase
   (2-Aminoethyl)phosphonate + pyruvate → L-alanine + Phosphonoacetaldehyde  (cytosol)
   Genes: g.27712.CDS.1114

Benzoate degradation
1. 4-carboxymuconolactone decarboxylase, EC 4.1.1.44
   2-Carboxy-2,5-dihydro-5-oxofuran-2-acetate + proton → 5-Oxo-4,5-dihydrofuran-2-acetate + carbon dioxide  (cytosol)
   Genes: g.27712.CDS.678
2. 3-oxoadipate enol-lactone hydrolase, EC 3.1.1.24
   5-Oxo-4,5-dihydrofuran-2-acetate + Water → 3-Oxoadipate + proton  (cytosol)
   Genes: g.27712.CDS.589

Fructose and mannose metabolism
1. D-Fructose 1-Phosphate D-Glyceraldehyde-3-Phosphate-Lyase, EC 4.1.2.13
   D-Fructose 1-phosphate ⇌ Dihydroxyacetone phosphate + D-Glyceraldehyde  (cytosol)
   Genes: g.27712.CDS.486
2. xylose isomerase, EC 5.3.1.5
   D-glucose ⇌ D-Fructose  (cytosol)
   Genes: g.27712.CDS.975

Nucleotide sugar metabolism
1. Glucose-1-Phosphate Thymidylyltransferase, EC 2.7.7.24
   dTTP + D-Glucose 1-phosphate + proton → dTDP-glucose(2-) + Diphosphate  (cytosol)
   Genes: unknown gene
2. DTDPglucose 4, 6-Dehydratase, EC 4.2.1.46
   dTDP-glucose(2-) → dTDP-4-dehydro-6-deoxy-alpha-D-glucose(2-) + Water  (cytosol)
   Genes: g.27712.CDS.911

Ascorbate and aldarate metabolism
1. galactarate dehydratase, EC 4.2.1.42
   D-Galactarate → 5-Dehydro-4-deoxy-D-glucarate + Water  (cytosol)
   Genes: g.27712.CDS.911

tRNA Charging
1. glutamyl-tRNA reductase, EC 1.2.1.70
   L-Glutamyl-tRNA(Glu) + proton + Nicotinamide adenine dinucleotide phosphate - reduced → L-Glutamate 1-semialdehyde + Nicotinamide adenine dinucleotide phosphate + tRNA (Glu)  (cytosol)
   Genes: g.27712.CDS.156
2. Glutamyl-tRNA synthetase, EC 6.1.1, 6.1.1.17, 6.1.1.24
   ATP + L-glutamate(1-) + tRNA (Glu) → AMP + L-Glutamyl-tRNA(Glu) + Diphosphate  (cytosol)
   Genes: g.27712.CDS.1199

Tetrahydrobiopterin metabolism
1. GTP Cyclohydrolase I, EC 3.5.4.16
   GTP + Water → 7,8-dihydroneopterin 3-triphosphate(4-) + Formate + proton  (cytosol)
   Genes: g.27712.CDS.408 or g.27712.CDS.462 or g.27712.CDS.1434

Miscellaneous
1. Carboxylic Acid Dissociation
   carbon dioxide + Water ⇌ proton + Bicarbonate  (cytosol)
   Genes: g.27712.CDS.924

Aminophosphonate metabolism
1. phosphonoacetaldehyde hydrolase
   Water + Phosphonoacetaldehyde → acetaldehyde + hydrogenphosphate  (cytosol)
   Genes: g.27712.CDS.1517

Oxidative phosphorylation
1. Inorganic Diphosphatase, EC 3.6.1.1
   Water + Diphosphate → proton + 2 hydrogenphosphate  (cytosol)
   Genes: g.27712.CDS.513

Others
1. NADPH protein-disulfide oxidoreductase
   Nicotinamide adenine dinucleotide phosphate + Protein dithiol ⇌ proton + Nicotinamide adenine dinucleotide phosphate - reduced + Protein disulfide  (cytosol)
   Genes: g.27712.CDS.1012

ROS detoxification
1. Superoxide Dismutase, EC 1.15.1.1
   2 proton + 2 superoxide → Hydrogen peroxide + O2  (cytosol)
   Genes: g.27712.CDS.1295 or g.27712.CDS.285
2. hydrogen peroxide reductase (thioredoxin), EC 1.11.1.15, 1.11.1.16
   Hydrogen peroxide + Reduced thioredoxin → 2 Water + Oxidized thioredoxin  (cytosol)
   Genes: g.27712.CDS.355 or g.27712.CDS.1101 or g.27712.CDS.157

Sulfur metabolism
1. Thioredoxin reductase (EC 1.8.1.9)
   proton + Nicotinamide adenine dinucleotide phosphate - reduced + Oxidized thioredoxin ⇌ Nicotinamide adenine dinucleotide phosphate + Reduced thioredoxin  (cytosol)
   Genes: g.27712.CDS.972 or g.27712.CDS.295

Unassigned
1. D-Glyceraldehyde:NAD+ Oxidoreductase Ec:1.2.1.3
   D-Glyceraldehyde + Water + Nicotinamide adenine dinucleotide ⇌ D-glycerate + 2 proton + Nicotinamide adenine dinucleotide - reduced  (cytosol)
   Genes: g.27712.CDS.1367